One subsystem of Lactobacillus salivarius strain JCM 1230 (Tjmoutinho/Lactobacillus), a genome-scale metabolic model of Ligilactobacillus salivarius: 4 reactions and 2 genes.
The model file names no subsystems; reactions are grouped by the subsystem or pathway that their identifiers have in BiGG, VMH, KEGG or MetaCyc, so a group may be only a fragment of its pathway.

1. Palmitoyl-CoA:retinol O-acyltransferase, EC 2.3.1.76
   Palmitoyl-CoA + Retinol ⇌ CoA + Retinol palmitate  (cytosol)
   Genes: 1624__SBML_DOT1SBML_DOT__peg_._667

2. Acyl-CoA:retinol O-acyltransferase, EC 2.3.1.76
   Retinol + Acyl-CoA ⇌ CoA + H+ + Retinyl ester  (cytosol)
   Genes: 1624__SBML_DOT1SBML_DOT__peg_._667

3. Retinol:NAD+ oxidoreductase, EC 1.1.1.1, 1.1.1.105
   NAD + Retinol ⇌ NADH + H+ + Retinal  (cytosol)
   Genes: 1624__SBML_DOT1SBML_DOT__peg_._1289

4. Palmitoyl-CoA:retinol O-acyltransferase, EC 2.3.1.76
   Palmitoyl-CoA + 11-cis-Retinol ⇌ CoA + 11-cis-Retinyl palmitate  (cytosol)
   Genes: 1624__SBML_DOT1SBML_DOT__peg_._667

Subsystem: Retinol metabolism